One subsystem of EMBL GEMs Paenibacillus senegalensis JC66 type strain JC66, a genome-scale metabolic model of Paenibacillus senegalensis JC66 type strain JC66: 20 reactions and 16 genes.
The model file names no subsystems; reactions are grouped by the subsystem or pathway that their identifiers have in BiGG, VMH, KEGG or MetaCyc, so a group may be only a fragment of its pathway.

reaction | equation | compartment | EC | gene rule | PMID
Acetylornithine deacetylase | N2-Acetyl-L-ornithine + H2O -> Acetate + L Ornithine | cytosol | 3.5.1.14, 3.5.1.16 | WP_010270527.1 | -
Ornithine carbamoyltransferase | Carbamoyl phosphate + L Ornithine <-> L-Citrulline + H+ + Phosphate | cytosol | 2.1.3.3 | WP_010278661.1 | -
Ornithine transacetylase | N2-Acetyl-L-ornithine + L-Glutamate <-> N-Acetyl-L-glutamate + L Ornithine | cytosol | 2.3.1.35 | WP_010278670.1 | -
D alanyl aminopeptidase | D-Alanyl-D-alanine + H2O -> 2 D-Alanine | extracellular space | 3.4.13.22 | WP_010272248.1 | -
Dihydroxy acid dehydratase  2 3 dihydroxy 3 methylpentanoate | (R)-2,3-Dihydroxy-3-methylpentanoate -> H2O + R 2 Oxo 3 methylpentanoate | cytosol | - | WP_026021285.1 | -
Isoleucine dehydrogenase | H2O + L-Isoleucine + Nicotinamide adenine dinucleotide <-> H+ + Nicotinamide adenine dinucleotide - reduced + Ammonium + R 2 Oxo 3 methylpentanoate | cytosol | 1.4.1.20, 1.4.1.9 | - | -
2 3 diketo 5 methylthiopentyl 1 phosphate enolase | 2,3-diketo-5-methylthio-1-phosphopentane <-> H+ + 2 hydroxy 3 keto 5 methylthiopentenyl 1 phosphate | cytosol | 3.1.3.77, 5.3.2.5 | WP_010273760.1 | -
2 hydroxy 3 keto 5 methylthiopentenyl 1 phosphate phophatase | H2O + 2 hydroxy 3 keto 5 methylthiopentenyl 1 phosphate -> H+ + Phosphate + 1 2 dihydroxy 3 keto 5 methylthiopentene | cytosol | - | WP_010273763.1 | -
Gamma glutamyltransferase | Reduced glutathione + H2O <-> Cys-Gly + L-Glutamate | extracellular space | 3.4.19, 3.4.19.13 | WP_010272473.1 | -
Imidazole glycerol 3 phosphate synthase | L-Glutamine + 5-[(5-phospho-1-deoxyribulos-1-ylamino)methylideneamino]-1-(5-phosphoribosyl)imidazole-4-carboxamide -> 5-Amino-1-(5-Phospho-D-ribosyl)imidazole-4-carboxamide + D-erythro-1-(Imidazol-4-yl)glycerol 3-phosphate + L-Glutamate + 2 H+ | cytosol | 2.4.2.-, 4.1.3.-, 4.3.2. | WP_010273018.1 | -
Imidazoleglycerol phosphate dehydratase | D-erythro-1-(Imidazol-4-yl)glycerol 3-phosphate + H+ -> H2O + 3-(Imidazol-4-yl)-2-oxopropyl phosphate | cytosol | 4.2.1.19 | WP_010273022.1 | -
Histidinol phosphate transaminase | L-Glutamate + 3-(Imidazol-4-yl)-2-oxopropyl phosphate -> 2-Oxoglutarate + H+ + L-Histidinol phosphate | cytosol | 2.6.1.9 | WP_010273020.1 or WP_010273823.1 | -
Phosphoribosyl AMP cyclohydrolase | H+ + H2O + 1-(5-Phosphoribosyl)-AMP -> 1-(5-Phosphoribosyl)-5-[(5-phosphoribosylamino)methylideneamino]imidazole-4-carboxamide | cytosol | 3.5.4.19 | WP_010273012.1 | -
5 deoxyribos 5 ylhomocysteinase | H2O + S-Ribosyl-L-homocysteine -> L-Homocysteine + D-Ribose | cytosol | 4.4.1.21 | - | -
Sulfinoalanine decarboxylase | L-Cysteate -> CO2 + Taurine | cytosol | 4.1.1.15, 4.1.1.29 | - | -
O succinylhomoserine lyase  methanethiol | O-Succinyl-L-homoserine + Methanethiol -> H+ + L-Methionine + Succinate | cytosol | 4.2.99.9 | WP_010272326.1 | -
L methionine S oxide reductase  H2O2 | Hydrogen peroxide + L-Methionine -> H2O + L Methionine S oxide | cytosol | - | WP_010272864.1 | -
L methionine S oxide reductase  trdrd | Reduced thioredoxin + L Methionine S oxide -> H2O + L-Methionine + Oxidized thioredoxin | cytosol | 1.8.4.13, 1.8.4.14 | WP_010272864.1 | -
Tryptophanase  L cysteine | L-Cysteine + H2O -> H+ + Hydrogen sulfide + Ammonium + Pyruvate | cytosol | 4.4.1.1, 4.4.1.28, 4.4.1.8 | WP_010272326.1 | -
2 keto 4 methylthiobutyrate transamination | L-Aspartate + 2-keto-4-methylthiobutyrate -> L-Methionine + Oxaloacetate | cytosol | - | WP_010273745.1 | -

Subsystem: Amino acids and related molecules